One subsystem of Escherichia_coli_K12_SEED_model (yw595/SEED), a genome-scale metabolic model of Escherichia coli K-12: 4 reactions and 5 genes.

- D-Mucic acid → H2O + 5-Dehydro-4-deoxy-D-glucarate in the cytosol. D-galactarate hydro-lyase (EC 4.2.1.42), encoded by peg.3073.
- 5-Dehydro-4-deoxy-D-glucarate ⇌ Pyruvate + Tartronate semialdehyde in the cytosol. 5-Dehydro-4-deoxy-D-glucarate tartronate-semialdehyde-lyase (EC 4.1.2.20), encoded by peg.3071.
- NAD + Glycerate ⇌ NADH + H+ + Tartronate semialdehyde in the cytosol. (R)-Glycerate:NAD+ oxidoreductase (EC 1.1.1.60), encoded by (peg.3070) or (peg.505).
- D-Glucarate → H2O + 5-Dehydro-4-deoxy-D-glucarate in the cytosol. D-Glucarate hydro-lyase (EC 4.2.1.40), encoded by peg.2743.

Genes: peg.3073, peg.3071, peg.2743, peg.3070, peg.505

Subsystem: D-galactarate, D-glucarate and D-glycerate catabolism